# De Novo Triacylglycerol Biosynthesis TG(18:0/20:3(5Z,8Z,11Z)/16:1(9Z)) (SMP0152341)

Organism: Bos taurus
Category: Metabolite Pathway / Metabolic
Propagated by homology from SMP0018513

## Description
A triglyceride (TG, triacylglycerol, TAG, or triacylglyceride) is an ester derived from glycerol and three fatty acids. Triglycerides are the main constituents of body fat in humans and other animals, as well as vegetable fat. They are also present in the blood to enable the bidirectional transference of adipose fat and blood glucose from the liver, and are a major component of human skin oils. (Wikipedia) De novo biosynthesis of triglycerides is also known as the phosphatidic acid pathway, and it is mainly associated with the liver and adipose tissue. All membrane-localized enzymes are coloured dark green in the image. First, dihydroxyacetone phosphate (or glycerone phosphate) from glycolysis is used by the cytosolic enzyme glycerol-3-phosphate dehydrogenase [NAD(+)] to synthesize sn-glycerol 3-phosphate. Second, the mitochondrial outer membrane enzyme glycerol-3-phosphate acyltransferase esterifies an acyl-group to the sn-1 position of sn-glycerol 3-phosphate to form 1-acyl-sn-glycerol 3-phosphate (lysophosphatidic acid or LPA). The next three steps are localized to the endoplasmic reticulum membrane. The enzyme 1-acyl-sn-glycerol-3-phosphate acyltransferase converts LPA into phosphatidic acid (1,2-diacyl-sn-glycerol 3-phosphate) by esterifying an acyl-group to the sn-2 position of the glycerol backbone. Next, magnesium-dependent phosphatidate phosphatase catalyzes the conversion of phosphatidic acid into diacylglycerol. Last, the enzyme diacylglycerol O-acyltransferase synthesizes triacylglycerol from diacylglycerol and a fatty acyl-CoA.

## Reactions among these elements
1. Dihydroxyacetone phosphate + NADH => Glycerol 3-phosphate + NAD; catalysed by Glycerol-3-phosphate dehydrogenase [NAD(+)], cytoplasmic (GPD1)
2. Stearoyl-CoA + Glycerol 3-phosphate => Coenzyme A + LysoPA(18:0/0:0); catalysed by Glycerol-3-phosphate acyltransferase (GNPAT), glycerol-3-phosphate acyltransferase
3. LysoPA(18:0/0:0) + Meadoyl-CoA => Coenzyme A + PA(18:0/20:3(5Z,8Z,11Z)); catalysed by 1-Acyl-sn-glycerol-3-phosphate acyltransferase (AGPAT1)
4. PA(18:0/20:3(5Z,8Z,11Z)) + Water => DG(18:0/20:3(5Z,8Z,11Z)/0:0) + Phosphate; catalysed by Phosphatidate phosphatase
5. DG(18:0/20:3(5Z,8Z,11Z)/0:0) + Palmitoleyl-CoA => TG(18:0/20:3(5Z,8Z,11Z)/16:1(9Z)) + Coenzyme A; catalysed by Diacylglycerol O-acyltransferase

## Proteins
Glycerol-3-phosphate dehydrogenase [NAD(+)], cytoplasmic (GPD1, Q5EA88)

## Metabolites
Coenzyme A; DG(18:0/20:3(5Z,8Z,11Z)/0:0); Dihydroxyacetone phosphate; Glycerol 3-phosphate; Hydrogen Ion; LysoPA(18:0/0:0); Meadoyl-CoA; NAD; NADH; PA(18:0/20:3(5Z,8Z,11Z)); Palmitoleyl-CoA; Phosphate; Stearoyl-CoA; TG(18:0/20:3(5Z,8Z,11Z)/16:1(9Z)); Water

## References
PMID 16305752, PMID 16276094, PMID 11860120, PMID 19393038, PMID 11827942, PMID 12077321